1033736.3 (emmamglass/ProbioticsAndWomensHealth): Arachidonic acid metabolism
Organism: Brevibacterium senegalense
4 reactions and 1 gene.
The model file names no subsystems; reactions are grouped by the subsystem or pathway that their identifiers have in BiGG, VMH, KEGG or MetaCyc, so a group may be only a fragment of its pathway.
Gene identifiers with a prefix, such as sch:Sphch_3450, appear to be sequence matches in KEGG and can belong to other species.

1. 5,6-EET hydrolase (rxn04914_c), EC 3.3.2.10
   5,6-DHET => 5,6-EET + H2O  (cytosol)
   Genes: sch:Sphch_3450

2. 11,12-EET hydrolase (rxn04912_c), EC 3.3.2.10
   11,12-DHET => 11,12-EET + H2O  (cytosol)
   Genes: sch:Sphch_3450

3. 8,9-EET hydrolase (rxn04913_c), EC 3.3.2.10
   8,9-DHET => 8,9-EET + H2O  (cytosol)
   Genes: sch:Sphch_3450

4. 14,15-EET hydrolase (rxn04911_c), EC 3.3.2.10
   14,15-DHET => 14,15-EET + H2O  (cytosol)
   Genes: sch:Sphch_3450